AGORA2 Bradyrhizobium yuanmingense CCBAU 25021: Alanine and aspartate metabolism
Organism: Bradyrhizobium yuanmingense CCBAU 25021
10 reactions and 16 genes.

1. Alanine dehydrogenase (EC 1.4.1.1) (ALAD_R)
   L-alanine + Water + Nicotinamide adenine dinucleotide <-> proton + Nicotinamide adenine dinucleotide - reduced + Ammonium + Pyruvate  (cytosol)
   Genes: IC68_RS09615

2. ala-L[c]:3-oxopropanoate aminotransferase (L_ALAOPAT), EC 2.6.1.18
   2-methyl-3-oxopropanoate + L-alanine <-> (S)-3-aminoisobutyric acid + Pyruvate  (cytosol)
   Genes: IC68_RS21740

3. Alanine Racemase (ALAR), EC 5.1.1.1
   L-alanine <-> D-alanine  (cytosol)
   Genes: IC68_RS06460

4. D-alanine--D-alanine ligase (EC 6.3.2.4) (ALAALA)
   2 D-alanine + ATP -> ADP + D-Alanyl-D-alanine + proton + hydrogenphosphate  (cytosol)

5. D-Amino acid dehydrogenase (DAAD), EC 1.4.99.1
   D-alanine + Flavin adenine dinucleotide oxidized + Water -> Flavin adenine dinucleotide reduced + Ammonium + Pyruvate  (cytosol)
   Genes: IC68_RS23545 or IC68_RS28600 or IC68_RS07545 or IC68_RS21735

6. L-Asparagine Amidohydrolase / Cyanoamino Acid Metabolism / Nitrogen Metabolism Ec:3.5.1.1 Ec:3.5.1.38 (r0127)
   L-asparagine + Water -> L-aspartate + Ammonium  (cytosol)
   Genes: IC68_RS07105

7. Argininosuccinate Synthase (ARGSS), EC 6.3.4.5
   L-aspartate + ATP + L-citrulline -> AMP + N(omega)-(L-Arginino)succinate + proton + Diphosphate  (cytosol)
   Genes: IC68_RS11940

8. Argininosuccinate Lyase (ARGSL), EC 4.3.2.1
   N(omega)-(L-Arginino)succinate <-> L-arginine + Fumarate  (cytosol)
   Genes: IC68_RS01465

9. L-aspartase (ASPT), EC 4.3.1.1
   L-aspartate -> Fumarate + Ammonium  (cytosol)
   Genes: IC68_RS02545 or IC68_RS04575

10. Aspartate Transaminase (ASPTA), EC 2.6.1.1
   2-Oxoglutarate + L-aspartate <-> L-glutamate + Oxaloacetate  (cytosol)
   Genes: IC68_RS33895 or IC68_RS07795 or IC68_RS33195 or IC68_RS05380